carveme_com (YunliEricHsieh/IMIC): Reactions with no subsystem (part 16 of 64)
Organism: an organism or community that the file does not name
20797 reactions and 10497 genes.

reaction | equation | compartment | EC | gene rule | PMID
MNXR101439_c11 | MNXM8 + MNXM1107192 → MNXM1 + MNXM10 + MNXM46 | cytosol_11 | - | HRD57_11370 | -
MNXR102248_c11_r | 2 MNXM1 + MNXM10 + MNXM1021 → H2O + MNXM8 + MNXM1410 | cytosol_11 | - | HRD57_12030 | -
MNXR95904_c11_r | MNXM741173 + MNXM1410 → MNXM20 + MNXM792 | cytosol_11 | - | HRD57_02780 or HRD57_05685 | -
MNXR153293_c11 | MNXM20 + MNXM738068 → MNXM741173 + MNXM1214 | cytosol_11 | - | HRD57_09265 | -
MNXR146789_c11 | MNXM726339 + MNXM1214 → MNXM23 + MNXM1094289 | cytosol_11 | - | HRD57_11385 | -
MNXR152927_c11 | MNXM1094289 + MNXM418 + MNXM741334 → MNXM1 + MNXM26 + MNXM738068 + MNXM726339 + MNXM729076 | cytosol_11 | - | - | -
MNXR189688_c11 | 20 MNXM1 + 14 MNXM738702 + MNXM1104266 + 7 MNXM1106093 → 6 H2O + 7 MNXM13 + 14 MNXM5 + MNXM108 + 8 MNXM727276 | cytosol_11 | - | HRD57_09150 or HRD57_05020 | -
MNXR94774_c11 | MNXM3 + MNXM34740 + MNXM108 → MNXM11 + MNXM728294 + MNXM734041 | cytosol_11 | - | HRD57_07465 or HRD57_09420 | -
MNXR149699_c11 | MNXM5 + MNXM736788 → MNXM1 + MNXM738702 + MNXM736874 | cytosol_11 | - | HRD57_04215 | -
MNXR100935_c11 | MNXM1 + MNXM1170 → MNXM13 + MNXM1238 | cytosol_11 | - | HRD57_00275 | -
MNXR105224_c11 | MNXM1238 → MNXM901 | cytosol_11 | - | - | -
MNXR103434_c11 | MNXM901 → MNXM186 | cytosol_11 | - | HRD57_11210 or HRD57_04860 | -
MNXR104868_c11 | MNXM1104056 + MNXM186 → MNXM739945 + MNXM733314 | cytosol_11 | - | HRD57_10450 | -
MNXR146501_c11 | MNXM739945 + MNXM733314 → MNXM1107898 + MNXM258 | cytosol_11 | - | HRD57_08820 or HRD57_09020 or HRD57_11115 | -
MNXR99077_c11 | H2O + MNXM1107898 → MNXM9 + MNXM1105810 | cytosol_11 | - | HRD57_08615 | -
MNXR99591_c11_r | MNXM1105858 + MNXM1105810 → H2O + MNXM448 | cytosol_11 | - | - | -
MNXR99591_c11 | H2O + MNXM448 → MNXM1105858 + MNXM1105810 | cytosol_11 | - | HRD57_10730 or HRD57_11060 | -
MNXR191975_c11 | MNXM1105858 → MNXM1107898 | cytosol_11 | - | - | -
MNXR144996_c11 | MNXM1107898 + MNXM37 → MNXM741173 + MNXM1104065 | cytosol_11 | - | HRD57_09065 | -
MNXR115917_c11 | H2O + MNXM1104065 → MNXM729302 + MNXM1107898 | cytosol_11 | - | HRD57_03140 | -
MNXR145952_c11 | MNXM3 + MNXM1107898 → MNXM1 + MNXM40333 + MNXM1106095 | cytosol_11 | - | HRD57_03705 or HRD57_01910 | -
MNXR153517_c11 | MNXM1106095 → MNXM77 + MNXM739945 | cytosol_11 | - | - | -
MNXR153318_c11_r | MNXM23 + MNXM739945 → MNXM90136 | cytosol_11 | - | HRD57_02870 | -
MNXR153318_c11 | MNXM90136 → MNXM23 + MNXM739945 | cytosol_11 | - | HRD57_01900 | -
MNXR103107_c11 | MNXM9 + MNXM23 + MNXM3 → MNXM1 + MNXM11 + MNXM728294 + MNXM73 | cytosol_11 | - | HRD57_04545 | -
MNXR145437_c11 | MNXM1 + MNXM3 + MNXM729132 → MNXM11 + MNXM732890 | cytosol_11 | - | HRD57_02980 | -
MNXR101080_c11 | MNXM732890 → MNXM728294 + MNXM147499 | cytosol_11 | - | - | -
MNXR101425_c11 | MNXM1 + H2O + MNXM3509 → MNXM729302 + MNXM386 | cytosol_11 | - | HRD57_01390 | -
MNXR97815_c11_r | MNXM1 + MNXM738702 + MNXM386 → MNXM5 + MNXM772 | cytosol_11 | - | HRD57_03140 | -
MNXR104650_c11 | 3 H2O + 3 MNXM5 + MNXM124865 → 5 MNXM1 + 3 MNXM738702 + MNXM726339 | cytosol_11 | - | HRD57_06780 | -
MNXR153215_c11 | MNXM1 + MNXM1103718 + MNXM730435 → MNXM11 + MNXM730948 | cytosol_11 | - | HRD57_06195 or HRD57_12195 | -
MNXR153163_c11 | MNXM3 + MNXM730948 → MNXM1 + MNXM40333 + MNXM1641 | cytosol_11 | - | - | -
MNXR188381_c11 | MNXM1641 → MNXM1103302 + MNXM1168 | cytosol_11 | - | HRD57_01720 or HRD57_02780 or HRD57_05685 or HRD57_10965 | -
MNXR145736_c11 | MNXM1 + MNXM1134 → MNXM726915 | cytosol_11 | - | HRD57_02335 or (HRD57_10915 and HRD57_10925 and HRD57_10930 and HRD57_10945 and HRD57_10920 and HRD57_10940) | -
MNXR101891_c11 | MNXM1 + MNXM738702 + MNXM232 → MNXM5 + MNXM191 | cytosol_11 | - | HRD57_11870 | -
MNXR95711_c11_r | MNXM5 + MNXM89612 → MNXM1 + MNXM738702 + MNXM435 | cytosol_11 | - | HRD57_01255 or HRD57_06070 or HRD57_07125 | -
MNXR101892_c11 | MNXM1 + MNXM738702 + MNXM509 → MNXM5 + MNXM223 | cytosol_11 | - | HRD57_01725 or HRD57_05135 | -
MNXR190914_c11_r | MNXM1103936 + MNXM5 → MNXM1 + MNXM738702 + MNXM281 | cytosol_11 | - | HRD57_12690 and HRD57_12695 | -
MNXR188491_c11 | MNXM1 + MNXM1104453 + MNXM274 → MNXM11 + MNXM1108016 | cytosol_11 | - | HRD57_12005 | -
MNXR95841_c11 | MNXM1 + MNXM3 + MNXM355 → MNXM8 + MNXM11 | cytosol_11 | - | - | -
MNXR153511_c11 | 8 H2O + 8 MNXM8 + MNXM3 + MNXM236 + 9 MNXM727276 + 8 MNXM1105936 → 8 MNXM1 + 8 MNXM10 + MNXM11 + MNXM728294 + 9 MNXM1104266 + 8 MNXM1105762 | cytosol_11 | - | HRD57_02205 | -
MNXR191291_c11_r | MNXM1 + MNXM10 + MNXM1107898 → MNXM8 + MNXM1104463 | cytosol_11 | - | HRD57_10450 | -
MNXR191291_c11 | MNXM8 + MNXM1104463 → MNXM1 + MNXM10 + MNXM1107898 | cytosol_11 | - | HRD57_09050 | -
MNXR100878_c11_r | MNXM1 + MNXM10 + MNXM1602 → MNXM8 + MNXM741109 | cytosol_11 | - | - | -
MNXR100878_c11 | MNXM8 + MNXM741109 → MNXM1 + MNXM10 + MNXM1602 | cytosol_11 | - | HRD57_02630 or HRD57_08185 | -
MNXR188594_c11 | MNXM1 + MNXM1103557 → MNXM13 + MNXM1104823 | cytosol_11 | - | - | -
MNXR188613_c11 | 2 MNXM1 + MNXM58 + MNXM1103458 → H2O + MNXM1104555 | cytosol_11 | - | HRD57_05365 | -
MNXR145903_c11 | MNXM741334 + MNXM1104555 → 2 MNXM1 + MNXM726339 + MNXM729076 + MNXM1103458 | cytosol_11 | - | HRD57_03705 or HRD57_01910 | -
MNXR103098_c11 | MNXM1 + MNXM730898 → MNXM13 + MNXM373 | cytosol_11 | - | HRD57_04545 | -
MNXR190696_c11 | MNXM1 + MNXM3 + MNXM373 → MNXM11 + MNXM1104543 | cytosol_11 | - | HRD57_05265 | -
MNXR190944_c11 | MNXM3 + MNXM1104543 → MNXM1 + MNXM40333 + MNXM727276 | cytosol_11 | - | HRD57_08245 | -
MNXR151441_c11 | MNXM1 + MNXM737312 → H2O + MNXM13 + MNXM730221 | cytosol_11 | - | HRD57_00805 or HRD57_00810 | -
MNXR140524_c11 | MNXM76 + MNXM730221 → MNXM153 + MNXM741664 | cytosol_11 | - | HRD57_00820 | -
MNXR191848_c11_r | MNXM153 + MNXM1106762 → MNXM404 + MNXM76 | cytosol_11 | - | - | -
MNXR191937_c11 | MNXM404 + MNXM741664 → MNXM1106762 + MNXM730221 | cytosol_11 | - | - | -
MNXR192685_c11 | MNXM20 + MNXM1106762 → MNXM404 + MNXM741173 | cytosol_11 | - | HRD57_11615 | -
MNXR163296_c11 | MNXM404 + MNXM741553 → MNXM1106762 + MNXM315 | cytosol_11 | - | - | -
MNXR154655_c11_r | MNXM1105732 + MNXM1106762 → H2O + MNXM1092539 | cytosol_11 | - | - | -
MNXR154655_c11 | H2O + MNXM1092539 → MNXM1105732 + MNXM1106762 | cytosol_11 | - | HRD57_01655 or HRD57_01660 or HRD57_01745 or HRD57_05315 | -
MNXR152000_c11 | MNXM1105732 + MNXM3 + MNXM1107410 → MNXM1 + MNXM9 + MNXM40333 + MNXM732162 | cytosol_11 | - | HRD57_06475 | -
MNXR103371_c11 | MNXM1 + MNXM40333 + MNXM73 → MNXM23 + MNXM3 | cytosol_11 | - | HRD57_02625 or HRD57_04520 or (HRD57_02620 and HRD57_02625) | -
MNXR146882_c11 | MNXM1 + MNXM735438 + MNXM9 + MNXM23 → MNXM13 + MNXM732620 + MNXM280 | cytosol_11 | - | HRD57_08070 | -
MNXR95269_c11_r | MNXM40333 + MNXM280 → MNXM26 + MNXM3 | cytosol_11 | - | HRD57_05915 | -
MNXR95269_c11 | MNXM26 + MNXM3 → MNXM40333 + MNXM280 | cytosol_11 | - | HRD57_00980 | -
MNXR188714_c11_r | MNXM727276 + MNXM280 → MNXM9 + MNXM1104266 | cytosol_11 | - | - | -
MNXR188277_c11 | H2O + MNXM732866 + MNXM1104266 → MNXM1 + MNXM727276 + MNXM730929 | cytosol_11 | - | - | -
MNXR104378_c11 | MNXM1 + MNXM738702 + MNXM611 → MNXM5 + MNXM602 | cytosol_11 | - | HRD57_04795 or HRD57_10885 or HRD57_04815 | -
MNXR100098_c11_r | MNXM5 + 2 MNXM490899 → MNXM1 + MNXM738702 + MNXM729383 | cytosol_11 | - | HRD57_01830 | -
MNXR162774_c11 | MNXM1 + MNXM9 + MNXM741334 + MNXM289 → H2O + MNXM280 + MNXM729076 + MNXM1094294 | cytosol_11 | - | - | -
MNXR104843_c11 | MNXM1 + MNXM1492 → MNXM13 + MNXM1697 | cytosol_11 | - | HRD57_00500 | -
MNXR190579_c11 | MNXM3 + MNXM1697 + MNXM877 → MNXM1 + MNXM9 + MNXM40333 + MNXM1104880 | cytosol_11 | - | HRD57_01590 or HRD57_04055 | -
MNXR188922_c11 | MNXM1 + MNXM960 + MNXM1101289 → MNXM11 + MNXM662 | cytosol_11 | - | - | -
MNXR104823_c11 | H2O + MNXM662 → MNXM9 + MNXM730135 | cytosol_11 | - | HRD57_08210 | -
MNXR104886_c11 | MNXM3 + MNXM730135 → MNXM1 + MNXM728294 + MNXM256 | cytosol_11 | - | HRD57_06340 | -
MNXR107151_c11 | MNXM1 + MNXM738702 + MNXM475 → MNXM5 + MNXM732052 | cytosol_11 | - | - | -
MNXR100699_c11_r | MNXM5 + MNXM736064 → 2 MNXM1 + MNXM738702 + MNXM848 | cytosol_11 | - | - | -
MNXR152004_c11 | MNXM1 + MNXM738702 + MNXM731472 → MNXM5 + MNXM1107410 | cytosol_11 | - | HRD57_08045 | -
MNXR104378_c11_r | MNXM5 + MNXM602 → MNXM1 + MNXM738702 + MNXM611 | cytosol_11 | - | HRD57_00855 | -
MNXR195387_c11 | MNXM1 + 8 MNXM83 + MNXM1103344 → 8 MNXM11 + MNXM1137672 | cytosol_11 | - | HRD57_01870 or HRD57_09335 | -
MNXR146667_c11 | H2O + MNXM1137672 → MNXM1 + MNXM9 + MNXM733031 | cytosol_11 | - | HRD57_10675 | -
MNXR105091_c11 | 2 MNXM1 + H2O + MNXM733673 → MNXM13 + 2 MNXM729302 + MNXM69 | cytosol_11 | - | HRD57_09815 or HRD57_10975 or HRD57_05040 | -
MNXR100304_c11 | H2O + MNXM8 + MNXM69 → 2 MNXM1 + MNXM10 + MNXM291 | cytosol_11 | - | HRD57_02725 | -
MNXR105140_c11 | 4 MNXM1 + MNXM414 → 4 MNXM13 + MNXM735625 | cytosol_11 | - | HRD57_02925 | -
MNXR108735_c11_r | MNXM1 + MNXM737371 → MNXM13 + MNXM1105983 | cytosol_11 | - | HRD57_09565 | -
MNXR136143_c11 | H2O + MNXM1105983 → 0.5 MNXM735438 + MNXM9 + MNXM1104899 + MNXM734590 | cytosol_11 | - | - | -
MNXR188235_c11 | MNXM3 + MNXM1104899 → MNXM1 + MNXM40333 + MNXM1104391 | cytosol_11 | - | - | -
MNXR103045_c11 | MNXM3 + MNXM1104391 → MNXM40333 + MNXM1101289 | cytosol_11 | - | HRD57_01655 or HRD57_01660 or HRD57_01745 or HRD57_05315 or HRD57_09715 or (HRD57_01920 and HRD57_01915) or (HRD57_10585 and HRD57_10810) | -
MNXR159751_c11 | MNXM40333 + MNXM1093420 → MNXM1 + MNXM9 + MNXM738702 + MNXM728294 | cytosol_11 | - | HRD57_01235 | -
MNXR190644_c11_r | MNXM1 + MNXM9 + MNXM40333 + MNXM1104679 → MNXM3 + 2 MNXM1105731 | cytosol_11 | - | HRD57_13005 | -
MNXR95693_c11_r | MNXM1105731 → MNXM1105732 | cytosol_11 | - | HRD57_02925 | -
MNXR105217_c11 | MNXM1105732 + MNXM732866 → MNXM23 + MNXM199 | cytosol_11 | - | - | -
MNXR96230_c11 | MNXM20 + MNXM199 → MNXM741173 + MNXM732866 | cytosol_11 | - | HRD57_07615 or HRD57_05590 | -
MNXR188587_c11 | MNXM8 + MNXM732866 + MNXM727276 → MNXM13 + MNXM10 + MNXM1104531 | cytosol_11 | - | - | -
MNXR190547_c11 | MNXM735438 + 2 MNXM1104531 → 2 H2O + 2 MNXM1104781 | cytosol_11 | - | HRD57_12290 | -
MNXR189351_c11 | H2O + MNXM1104781 → MNXM1105906 | cytosol_11 | - | HRD57_08615 or HRD57_12385 | -
MNXR190062_c11 | H2O + MNXM1105906 → MNXM1 + MNXM1105921 + MNXM727276 | cytosol_11 | - | HRD57_08250 or HRD57_08270 or (HRD57_08250 and HRD57_08270) or (HRD57_08250 and HRD57_08255 and HRD57_08260 and HRD57_08270) or (HRD57_08250 and HRD57_08255 and HRD57_08260 and HRD57_08270 and HRD57_11960) | -
MNXR145203_c11 | MNXM8 + MNXM1105921 → MNXM1 + MNXM10 + MNXM305 | cytosol_11 | - | - | -
MNXR95923_c11_r | MNXM1 + MNXM20 + MNXM738804 → MNXM741173 + MNXM276 | cytosol_11 | - | HRD57_08630 | -
MNXR145008_c11 | MNXM741173 + MNXM3 + MNXM118 → MNXM1 + MNXM9 + MNXM40333 + MNXM731265 | cytosol_11 | - | - | -
MNXR96341_c11_r | 2 MNXM1 + MNXM1105732 + MNXM304 → MNXM738068 + MNXM1020 | cytosol_11 | - | - | -
MNXR96341_c11 | MNXM738068 + MNXM1020 → 2 MNXM1 + MNXM1105732 + MNXM304 | cytosol_11 | - | HRD57_05810 | -
MNXR154647_c11_r | MNXM1105732 + MNXM37 → H2O + MNXM1092537 | cytosol_11 | - | - | -
MNXR154647_c11 | H2O + MNXM1092537 → MNXM1105732 + MNXM37 | cytosol_11 | - | - | -
MNXR123344_c11_r | MNXM1105732 + MNXM1108206 → H2O + MNXM40494 | cytosol_11 | - | - | -
MNXR123344_c11 | H2O + MNXM40494 → MNXM1105732 + MNXM1108206 | cytosol_11 | - | HRD57_12720 | -
MNXR137141_c11_r | MNXM1105732 + MNXM738804 → MNXM1 + H2O + MNXM8868 | cytosol_11 | - | - | -
MNXR190872_c11_r | MNXM1 + MNXM1102167 + MNXM3509 → MNXM1102072 + MNXM761 | cytosol_11 | - | - | -
MNXR144570_c11 | 2 MNXM1102072 + MNXM1020 + MNXM1107418 → 2 MNXM1103313 + 2 MNXM738804 + MNXM304 | cytosol_11 | - | - | -
MNXR152703_c11 | H2O + MNXM1103313 → MNXM168 + MNXM736134 | cytosol_11 | - | HRD57_01965 | -
MNXR101474_c11 | H2O + MNXM738804 → MNXM729302 + MNXM159 + MNXM652 | cytosol_11 | - | HRD57_04795 | -
MNXR102311_c11 | MNXM729302 + MNXM337 → H2O + MNXM1458 | cytosol_11 | - | - | -
MNXR95436_c11 | MNXM1458 → MNXM1 + MNXM23 + MNXM421 | cytosol_11 | - | HRD57_08065 | -
MNXR97428_c11_r | MNXM1 + MNXM465 → H2O + MNXM252 | cytosol_11 | - | HRD57_11370 or HRD57_08530 | -
MNXR97425_c11 | MNXM737340 + MNXM252 → MNXM25 + MNXM235 | cytosol_11 | - | HRD57_01725 or HRD57_11580 or HRD57_07875 | -
MNXR188600_c11_r | MNXM1104453 + MNXM235 → MNXM11 + MNXM1103557 | cytosol_11 | - | HRD57_05820 | -
MNXR104382_c11_r | MNXM1 + MNXM25 + MNXM123 → MNXM124865 + MNXM820 | cytosol_11 | - | HRD57_10675 | -
MNXR152923_c11 | MNXM124865 + MNXM739518 → MNXM1 + MNXM26 + MNXM123 | cytosol_11 | - | HRD57_08020 | -
MNXR97019_c11 | MNXM737787 + MNXM123 → H2O + MNXM319 | cytosol_11 | - | HRD57_02250 | -
MNXR96469_c11 | H2O + MNXM319 → MNXM729302 + MNXM23 + MNXM123 | cytosol_11 | - | - | -
MNXR188219_c11 | MNXM1102072 + MNXM123 → MNXM1 + MNXM1102167 + MNXM738804 | cytosol_11 | - | HRD57_02085 or HRD57_02195 | -
MNXR99877_c11_r | MNXM1 + MNXM77 + MNXM738702 → MNXM5 + MNXM66 | cytosol_11 | - | HRD57_08155 or HRD57_11985 | -
MNXR188864_c11_r | MNXM5 + MNXM727276 + MNXM172 → MNXM1 + MNXM738702 + MNXM1104774 | cytosol_11 | - | HRD57_02925 | -
MNXR96324_c11_r | MNXM1104774 + MNXM732898 → 4 MNXM1 + MNXM727276 + MNXM726805 | cytosol_11 | - | - | -
MNXR192434_c11_r | MNXM1 + MNXM738702 + MNXM1104491 → MNXM5 + MNXM1105858 | cytosol_11 | - | HRD57_09625 | -
MNXR191970_c11_r | MNXM1105858 + MNXM1137670 → H2O + MNXM1104316 | cytosol_11 | - | HRD57_12125 | -
MNXR191970_c11 | H2O + MNXM1104316 → MNXM1105858 + MNXM1137670 | cytosol_11 | - | HRD57_00180 or HRD57_07325 | -
MNXR192018_c11_r | MNXM1105858 → MNXM1106065 | cytosol_11 | - | HRD57_10015 or HRD57_08060 or HRD57_09060 or HRD57_09865 or HRD57_12605 | -
MNXR192017_c11 | MNXM1106065 → MNXM1105855 | cytosol_11 | - | - | -
MNXR145972_c11 | MNXM1105855 → MNXM1107898 | cytosol_11 | - | - | -
MNXR106669_c11 | MNXM9 + MNXM1107898 → H2O + MNXM280 + MNXM258 | cytosol_11 | - | HRD57_09245 | -
MNXR97218_c11 | H2O + MNXM73 + MNXM258 → MNXM9 + MNXM1219 | cytosol_11 | - | - | -
MNXR153354_c11 | MNXM1219 → MNXM9 + MNXM736874 | cytosol_11 | - | - | -
MNXR153359_c11 | MNXM736874 → H2O + MNXM611 | cytosol_11 | - | HRD57_04630 or HRD57_00775 | -
MNXR195432_c11 | MNXM611 → H2O + MNXM1137688 | cytosol_11 | - | - | -
MNXR195373_c11 | MNXM735438 + MNXM1137688 → 2 MNXM1 + MNXM1134 | cytosol_11 | - | HRD57_03145 or HRD57_09860 | -
MNXR192436_c11_r | MNXM1 + MNXM40333 + MNXM1106067 → MNXM3 + MNXM1108175 | cytosol_11 | - | none (spontaneous) | -
MNXR154158_c11 | MNXM3 + MNXM1108175 → MNXM1 + MNXM40333 + MNXM1103987 | cytosol_11 | - | HRD57_08350 | -
MNXR99928_c11 | MNXM1103987 → MNXM731056 | cytosol_11 | - | - | -
MNXR145947_c11 | MNXM3 + MNXM731056 → MNXM1 + MNXM40333 + MNXM1103932 | cytosol_11 | - | - | -
MNXR100113_c11_r | 2 MNXM1 + MNXM738702 + MNXM1406 → H2O + MNXM5 + MNXM1378 | cytosol_11 | - | HRD57_07445 or HRD57_07450 | -
MNXR100086_c11_r | MNXM1 + MNXM729302 + MNXM20 + MNXM738702 → H2O + MNXM741173 + MNXM5 | cytosol_11 | - | - | -
MNXR100277_c11 | MNXM741173 + MNXM3 → MNXM40333 + MNXM1280 | cytosol_11 | - | HRD57_04760 or HRD57_12430 | -
MNXR146314_c11 | MNXM40333 + MNXM741334 → H2O + MNXM729076 + MNXM735047 | cytosol_11 | - | - | -
MNXR101940_c11 | MNXM3 + MNXM735047 → MNXM40333 + MNXM286 | cytosol_11 | - | HRD57_02975 and HRD57_02980 | -
MNXR95454_c11 | MNXM286 + MNXM432 → 2 MNXM735047 | cytosol_11 | - | HRD57_05785 | -
MNXR95454_c11_r | 2 MNXM735047 → MNXM286 + MNXM432 | cytosol_11 | - | HRD57_02725 | -
MNXR101884_c11 | MNXM8 + MNXM286 → MNXM1 + MNXM5 + MNXM735047 | cytosol_11 | - | - | -
MNXR157861_c11_r | MNXM1 + MNXM738068 + MNXM29 → H2O + MNXM1093058 | cytosol_11 | - | - | -
MNXR157861_c11 | H2O + MNXM1093058 → MNXM1 + MNXM738068 + MNXM29 | cytosol_11 | - | - | -
MNXR157872_c11_r | MNXM1 + MNXM29 + MNXM1106762 → H2O + MNXM1093060 | cytosol_11 | - | - | -
MNXR157872_c11 | H2O + MNXM1093060 → MNXM1 + MNXM29 + MNXM1106762 | cytosol_11 | - | HRD57_09625 | -
MNXR191937_c11_r | MNXM1106762 + MNXM730221 → MNXM404 + MNXM741664 | cytosol_11 | - | - | -
MNXR191848_c11 | MNXM404 + MNXM76 → MNXM153 + MNXM1106762 | cytosol_11 | - | - | -
MNXR163296_c11_r | MNXM1106762 + MNXM315 → MNXM404 + MNXM741553 | cytosol_11 | - | - | -
MNXR192685_c11_r | MNXM404 + MNXM741173 → MNXM20 + MNXM1106762 | cytosol_11 | - | HRD57_12125 | -
MNXR97139_c11 | MNXM20 + MNXM943 → MNXM1 + H2O + MNXM741173 + MNXM1438 | cytosol_11 | - | HRD57_02235 | -
MNXR103138_c11 | 2 H2O + MNXM8 + MNXM1438 → MNXM1 + MNXM10 + MNXM792 | cytosol_11 | - | HRD57_00805 or HRD57_00810 | -
MNXR157881_c11_r | MNXM1 + MNXM29 + MNXM741664 → H2O + MNXM1093062 | cytosol_11 | - | - | -
MNXR157881_c11 | H2O + MNXM1093062 → MNXM1 + MNXM29 + MNXM741664 | cytosol_11 | - | none (spontaneous) | -
MNXR157886_c11_r | MNXM1 + MNXM76 + MNXM29 → H2O + MNXM1093063 | cytosol_11 | - | HRD57_01835 or HRD57_00195 or HRD57_12910 | -
MNXR157886_c11 | H2O + MNXM1093063 → MNXM1 + MNXM76 + MNXM29 | cytosol_11 | - | HRD57_11690 (can also be spontaneous) | -
MNXR100482_c11_r | MNXM1 + MNXM60 → H2O + MNXM13 | cytosol_11 | - | - | -
MNXR152930_c11_r | MNXM1 + MNXM26 + MNXM319 → MNXM738068 + MNXM739518 | cytosol_11 | - | HRD57_02170 | -
MNXR96994_c11 | H2O + MNXM738068 → MNXM729302 + MNXM23 + MNXM124865 | cytosol_11 | - | - | -
MNXR97007_c11 | MNXM418 + MNXM124865 → MNXM1 + MNXM26 + MNXM738068 | cytosol_11 | - | - | -
MNXR102137_c11_r | MNXM1 + MNXM9 + MNXM732471 → MNXM741175 + MNXM138 | cytosol_11 | - | - | -
MNXR102137_c11 | MNXM741175 + MNXM138 → MNXM1 + MNXM9 + MNXM732471 | cytosol_11 | - | HRD57_03705 or HRD57_01910 | -
MNXR188678_c11_r | MNXM1 + MNXM216 + MNXM1103205 → MNXM9 + MNXM1101283 | cytosol_11 | - | - | -
MNXR188678_c11 | MNXM9 + MNXM1101283 → MNXM1 + MNXM216 + MNXM1103205 | cytosol_11 | - | HRD57_01605 or HRD57_12115 | -
MNXR188732_c11 | MNXM761 + MNXM1103205 → MNXM9 + MNXM1104207 | cytosol_11 | - | HRD57_10015 or HRD57_08060 or HRD57_09060 or HRD57_09865 or HRD57_12605 | -
MNXR190860_c11 | MNXM3 + MNXM1104207 → MNXM1 + MNXM40333 + MNXM1103302 | cytosol_11 | - | HRD57_10715 | -
MNXR104650_c11_r | 5 MNXM1 + 3 MNXM738702 + MNXM726339 → 3 H2O + 3 MNXM5 + MNXM124865 | cytosol_11 | - | HRD57_02925 | -
MNXR100493_c11 | 2 MNXM735438 + MNXM124865 → 2 MNXM1 + MNXM58 | cytosol_11 | - | HRD57_05895 or HRD57_00195 | -
MNXR189886_c11_r | MNXM1 + MNXM1105881 + MNXM1102128 → H2O + MNXM1104529 | cytosol_11 | - | - | -
MNXR146642_c11 | MNXM1104529 → MNXM1100890 | cytosol_11 | - | HRD57_08710 | -
MNXR146642_c11_r | MNXM1100890 → MNXM1104529 | cytosol_11 | - | - | -
MNXR146653_c11 | MNXM73 + MNXM1104529 → MNXM9 + MNXM731472 | cytosol_11 | - | HRD57_00855 | -
MNXR184979_c11 | MNXM9 + MNXM1106000 → MNXM1137670 + MNXM1106066 | cytosol_11 | - | HRD57_02445 | -
MNXR145910_c11 | MNXM9 + MNXM1104300 → MNXM727276 + MNXM2105 | cytosol_11 | - | HRD57_05895 or HRD57_06840 or HRD57_10870 | -
MNXR145910_c11_r | MNXM727276 + MNXM2105 → MNXM9 + MNXM1104300 | cytosol_11 | - | HRD57_00805 or HRD57_00810 | -
MNXR187724_c11 | MNXM9 + MNXM1106000 → H2O + MNXM1104316 | cytosol_11 | - | HRD57_03705 or HRD57_01910 | -
MNXR162397_c11 | MNXM9 + MNXM1105985 → MNXM727276 + MNXM1091713 | cytosol_11 | - | HRD57_01150 | -
MNXR188437_c11 | MNXM8 + MNXM727276 + MNXM305 → MNXM13 + MNXM10 + MNXM1106156 | cytosol_11 | - | none (spontaneous) | -
MNXR101667_c11 | MNXM8 + MNXM1105058 + MNXM727276 → MNXM13 + MNXM10 + MNXM1106156 | cytosol_11 | - | HRD57_11360 | -
MNXR145929_c11 | MNXM727276 + MNXM730606 → MNXM1104266 + MNXM1277 | cytosol_11 | - | HRD57_02475 or HRD57_06020 or HRD57_00825 | -
MNXR188714_c11 | MNXM9 + MNXM1104266 → MNXM727276 + MNXM280 | cytosol_11 | - | HRD57_10885 or HRD57_04815 | -
MNXR190494_c11_r | MNXM727276 + MNXM1103802 → 2 MNXM1104266 | cytosol_11 | - | HRD57_08020 | -
MNXR188826_c11 | MNXM737787 + MNXM1104266 → MNXM727276 + MNXM418 | cytosol_11 | - | - | -
MNXR152862_c11 | MNXM418 + MNXM741486 → MNXM26 + MNXM732923 | cytosol_11 | - | HRD57_10600 | -
MNXR104313_c11 | MNXM738702 + MNXM732923 → MNXM1105732 + MNXM5 + MNXM741486 | cytosol_11 | - | - | -
MNXR154652_c11_r | MNXM1105732 + MNXM142 → H2O + MNXM1092536 | cytosol_11 | - | - | -
MNXR154652_c11 | H2O + MNXM1092536 → MNXM1105732 + MNXM142 | cytosol_11 | - | - | -
MNXR154654_c11_r | MNXM1105732 + MNXM29 → H2O + MNXM1092540 | cytosol_11 | - | - | -
MNXR154654_c11 | H2O + MNXM1092540 → MNXM1105732 + MNXM29 | cytosol_11 | - | HRD57_03600 | -
MNXR137143_c11_r | MNXM1105732 + MNXM741173 → H2O + MNXM8263 | cytosol_11 | - | - | -
MNXR137143_c11 | H2O + MNXM8263 → MNXM1105732 + MNXM741173 | cytosol_11 | - | HRD57_04245 | -
MNXR154656_c11_r | MNXM1105732 + MNXM1107769 → H2O + MNXM1092538 | cytosol_11 | - | - | -
MNXR154656_c11 | H2O + MNXM1092538 → MNXM1105732 + MNXM1107769 | cytosol_11 | - | HRD57_12455 | -
MNXR138195_c11_r | MNXM1105732 + MNXM1107418 → MNXM738068 | cytosol_11 | - | none (spontaneous) | -
MNXR138195_c11 | MNXM738068 → MNXM1105732 + MNXM1107418 | cytosol_11 | - | - | -
MNXR152930_c11 | MNXM738068 + MNXM739518 → MNXM1 + MNXM26 + MNXM319 | cytosol_11 | - | HRD57_04795 | -
MNXR95769_c11_r | MNXM1 + MNXM584 → H2O + MNXM738834 | cytosol_11 | - | - | -
MNXR95769_c11 | H2O + MNXM738834 → MNXM1 + MNXM584 | cytosol_11 | - | HRD57_02725 | -
MNXR188277_c11_r | MNXM1 + MNXM727276 + MNXM730929 → H2O + MNXM732866 + MNXM1104266 | cytosol_11 | - | - | -
MNXR157846_c11_r | MNXM1104266 + MNXM1093064 → MNXM727276 + MNXM1092868 | cytosol_11 | - | - | -
MNXR188826_c11_r | MNXM727276 + MNXM418 → MNXM737787 + MNXM1104266 | cytosol_11 | - | HRD57_01830 | -
MNXR145929_c11_r | MNXM1104266 + MNXM1277 → MNXM727276 + MNXM730606 | cytosol_11 | - | HRD57_00805 or HRD57_00810 | -
MNXR154211_c11_r | MNXM256 + MNXM730606 → MNXM148281 + MNXM1024 | cytosol_11 | - | HRD57_02725 | -
MNXR154211_c11 | MNXM148281 + MNXM1024 → MNXM256 + MNXM730606 | cytosol_11 | - | - | -
MNXR154210_c11 | MNXM1103847 + MNXM256 → MNXM23 + MNXM148281 | cytosol_11 | - | HRD57_08045 | -
MNXR154210_c11_r | MNXM23 + MNXM148281 → MNXM1103847 + MNXM256 | cytosol_11 | - | HRD57_09130 | -
MNXR191256_c11_r | MNXM23 + MNXM732376 → MNXM1105732 + MNXM1105058 | cytosol_11 | - | - | -
MNXR95698_c11_r | MNXM23 + MNXM741173 → MNXM1105732 + MNXM20 | cytosol_11 | - | HRD57_10840 | -
MNXR190926_c11 | MNXM20 + MNXM1104802 → MNXM916 + MNXM331 | cytosol_11 | - | - | -
MNXR146662_c11 | MNXM3 + MNXM331 + MNXM732162 → MNXM1 + MNXM9 + MNXM40333 + MNXM741611 | cytosol_11 | - | HRD57_02185 | -
MNXR192576_c11_r | MNXM1 + MNXM9 + MNXM40333 + MNXM1104647 → MNXM1108206 + MNXM3 + MNXM737371 | cytosol_11 | - | - | -
MNXR138060_c11 | MNXM1108206 + MNXM3 + MNXM732471 → MNXM1 + MNXM11 + MNXM728294 + MNXM722743 | cytosol_11 | - | HRD57_09065 | -
MNXR138059_c11 | MNXM722743 → MNXM739527 + MNXM737340 | cytosol_11 | - | HRD57_04320 or HRD57_08795 or HRD57_09600 or HRD57_04995 | -
MNXR99705_c11 | H2O + MNXM737340 → MNXM1107192 | cytosol_11 | - | HRD57_09215 | -
MNXR101446_c11 | MNXM8 + MNXM1107192 → MNXM13 + MNXM23 + MNXM10 | cytosol_11 | - | HRD57_11370 | -
MNXR146938_c11_r | MNXM23 + MNXM69 → MNXM894 | cytosol_11 | - | HRD57_07550 | -
MNXR146938_c11 | MNXM894 → MNXM23 + MNXM69 | cytosol_11 | - | HRD57_01895 | -
MNXR105217_c11_r | MNXM23 + MNXM199 → MNXM1105732 + MNXM732866 | cytosol_11 | - | - | -
MNXR96230_c11_r | MNXM741173 + MNXM732866 → MNXM20 + MNXM199 | cytosol_11 | - | - | -
MNXR148082_c11 | MNXM20 + MNXM733010 → MNXM741173 + MNXM894 | cytosol_11 | - | HRD57_01160 or HRD57_08615 or HRD57_09050 or (HRD57_09040 and HRD57_09045) | -
MNXR145080_c11 | MNXM741173 + MNXM3 + MNXM90886 → MNXM11 + MNXM728294 + MNXM731032 | cytosol_11 | - | HRD57_02725 | -
MNXR95852_c11 | MNXM741173 + MNXM1456 → MNXM20 + MNXM1482 | cytosol_11 | - | HRD57_11500 | -
MNXR100642_c11 | H2O + MNXM1482 → MNXM9 + MNXM1281 | cytosol_11 | - | HRD57_01655 or HRD57_01660 or HRD57_01745 or HRD57_05315 | -
MNXR100587_c11 | H2O + 2 MNXM8 + MNXM1281 → 3 MNXM1 + 2 MNXM10 + MNXM1107769 | cytosol_11 | - | HRD57_01830 | -
MNXR162398_c11 | MNXM9 + MNXM1104535 → MNXM727276 + MNXM1093259 | cytosol_11 | - | - | -
MNXR162399_c11 | MNXM9 + MNXM1104531 → MNXM727276 + MNXM1093219 | cytosol_11 | - | HRD57_08500 | -
MNXR146171_c11 | MNXM9 + MNXM625 → MNXM168 + MNXM1108138 | cytosol_11 | - | HRD57_11895 | -
MNXR153408_c11_r | MNXM158 + MNXM1108138 → MNXM9 + MNXM492 | cytosol_11 | - | - | -
MNXR146175_c11 | MNXM9 + MNXM1103400 → MNXM733114 + MNXM1103205 | cytosol_11 | - | HRD57_08670 or (HRD57_01020 and HRD57_01025 and HRD57_01015 and HRD57_08670) | -
MNXR146175_c11_r | MNXM733114 + MNXM1103205 → MNXM9 + MNXM1103400 | cytosol_11 | - | - | -
MNXR145108_c11 | H2O + MNXM1103400 → MNXM1108051 + MNXM733114 | cytosol_11 | - | HRD57_10880 | -
MNXR146176_c11_r | MNXM1108138 + MNXM733114 → MNXM9 + MNXM647 | cytosol_11 | - | HRD57_05530 | -
MNXR153330_c11 | MNXM3 + MNXM647 → MNXM1 + MNXM40333 + MNXM736654 | cytosol_11 | - | HRD57_01900 | -
MNXR95450_c11_r | 2 MNXM40333 → MNXM728294 + MNXM3 | cytosol_11 | - | HRD57_02725 | -
MNXR94771_c11 | MNXM3 + MNXM402 + MNXM3450 → MNXM11 + MNXM728294 + MNXM1771 | cytosol_11 | - | HRD57_01590 | -
MNXR94773_c11 | MNXM3 + MNXM1107981 + MNXM3452 → MNXM11 + MNXM728294 + MNXM2029 | cytosol_11 | - | HRD57_08795 | -
MNXR94776_c11 | MNXM3 + MNXM729358 + MNXM236 → MNXM11 + MNXM728294 + MNXM737492 | cytosol_11 | - | HRD57_09065 | -
MNXR154159_c11 | MNXM3 + MNXM112 → MNXM1 + MNXM40333 + MNXM1103987 | cytosol_11 | - | HRD57_08485 | -
MNXR148076_c11_r | MNXM1103987 + MNXM1105026 → H2O + MNXM1106813 | cytosol_11 | - | - | -
MNXR148076_c11 | H2O + MNXM1106813 → MNXM1103987 + MNXM1105026 | cytosol_11 | - | HRD57_06440 and HRD57_06445 | -
MNXR107082_c11_r | MNXM1105026 → MNXM1105027 | cytosol_11 | - | - | -
MNXR191954_c11 | MNXM3 + MNXM1105027 → MNXM1 + MNXM40333 + MNXM1105855 | cytosol_11 | - | HRD57_02725 | -
MNXR192017_c11_r | MNXM1105855 → MNXM1106065 | cytosol_11 | - | HRD57_00805 or HRD57_00810 | -
MNXR192018_c11 | MNXM1106065 → MNXM1105858 | cytosol_11 | - | HRD57_06035 | -
MNXR145639_c11_r | MNXM1093344 + MNXM1106065 → MNXM9 + MNXM1104130 | cytosol_11 | - | - | -
MNXR145626_c11 | H2O + MNXM1104130 → MNXM1137670 + MNXM1093344 | cytosol_11 | - | HRD57_07875 | -
MNXR146176_c11 | MNXM9 + MNXM647 → MNXM1108138 + MNXM733114 | cytosol_11 | - | HRD57_00790 or HRD57_00800 or HRD57_08485 or HRD57_10060 or HRD57_04965 or (HRD57_00800 and HRD57_10060) or (HRD57_00800 and HRD57_10060 and HRD57_13090) | -
MNXR146182_c11_r | MNXM1108138 + MNXM732487 → MNXM9 + MNXM935 | cytosol_11 | - | - | -
MNXR97464_c11 | MNXM3 + MNXM935 → MNXM1 + MNXM40333 + MNXM1922 | cytosol_11 | - | - | -
MNXR102031_c11 | H2O + MNXM1922 → MNXM9 + MNXM935 | cytosol_11 | - | HRD57_01360 | -
MNXR146182_c11 | MNXM9 + MNXM935 → MNXM1108138 + MNXM732487 | cytosol_11 | - | HRD57_05075 or HRD57_08820 or (HRD57_04265 and HRD57_04270) | -
MNXR146568_c11_r | MNXM386 + MNXM1108138 → MNXM9 + MNXM420 | cytosol_11 | - | - | -
MNXR104885_c11 | MNXM3 + MNXM420 → MNXM1 + MNXM40333 + MNXM257 | cytosol_11 | - | HRD57_02820 | -
MNXR97804_c11 | MNXM3 + MNXM257 → MNXM40333 + MNXM152 | cytosol_11 | - | - | -
MNXR101937_c11 | MNXM3 + MNXM152 → MNXM40333 + MNXM394 | cytosol_11 | - | HRD57_08115 or HRD57_07875 | -
MNXR101887_c11 | MNXM8 + MNXM394 → MNXM1 + MNXM5 + MNXM152 | cytosol_11 | - | HRD57_02285 | -
MNXR97804_c11_r | MNXM40333 + MNXM152 → MNXM3 + MNXM257 | cytosol_11 | - | HRD57_08350 and HRD57_04330 | -
MNXR102035_c11 | H2O + MNXM257 → MNXM9 + MNXM420 | cytosol_11 | - | - | -
MNXR189506_c11 | MNXM1103553 + MNXM420 → MNXM1 + MNXM1103285 + MNXM257 | cytosol_11 | - | HRD57_02815 | -
MNXR146568_c11 | MNXM9 + MNXM420 → MNXM386 + MNXM1108138 | cytosol_11 | - | HRD57_04570 | -
MNXR132656_c11 | MNXM9 + MNXM1103335 → MNXM732487 + MNXM1103205 | cytosol_11 | - | HRD57_09640 or HRD57_09645 or (HRD57_00800 and HRD57_10060 and HRD57_13090) | -
MNXR132656_c11_r | MNXM732487 + MNXM1103205 → MNXM9 + MNXM1103335 | cytosol_11 | - | HRD57_05530 | -
MNXR145303_c11 | H2O + MNXM1103335 → MNXM1108051 + MNXM732487 | cytosol_11 | - | HRD57_01830 | -
MNXR145262_c11 | H2O + MNXM8 + MNXM732487 → MNXM1 + MNXM174 + MNXM10 | cytosol_11 | - | HRD57_09110 or (HRD57_08265 and HRD57_09110) | -
MNXR188726_c11_r | MNXM174 + MNXM1103205 → MNXM9 + MNXM1103769 | cytosol_11 | - | HRD57_00770 | -
MNXR188726_c11 | MNXM9 + MNXM1103769 → MNXM174 + MNXM1103205 | cytosol_11 | - | HRD57_05075 or HRD57_08820 or (HRD57_04265 and HRD57_04270) | -
MNXR189024_c11 | H2O + MNXM1103769 → MNXM174 + MNXM1108051 | cytosol_11 | - | - | -
MNXR190121_c11_r | MNXM9 + MNXM1106047 → H2O + MNXM73 + MNXM1105881 | cytosol_11 | - | HRD57_02725 | -
MNXR190121_c11 | H2O + MNXM73 + MNXM1105881 → MNXM9 + MNXM1106047 | cytosol_11 | - | HRD57_06465 | -
MNXR103226_c11_r | MNXM9 + MNXM1365 → MNXM73 + MNXM1265 | cytosol_11 | - | - | -
MNXR97364_c11 | MNXM73 + MNXM460 → MNXM77 + MNXM23 | cytosol_11 | - | HRD57_01900 | -
MNXR146573_c11 | MNXM77 → MNXM739945 | cytosol_11 | - | HRD57_08525 or HRD57_10450 | -
MNXR153517_c11_r | MNXM77 + MNXM739945 → MNXM1106095 | cytosol_11 | - | HRD57_12055 | -
MNXR147046_c11 | H2O + MNXM1106095 → MNXM9 + MNXM1107898 | cytosol_11 | - | HRD57_01235 | -
MNXR191977_c11_r | MNXM1107898 → MNXM1105857 | cytosol_11 | - | HRD57_12125 | -
MNXR191977_c11 | MNXM1105857 → MNXM1107898 | cytosol_11 | - | - | -
MNXR191975_c11_r | MNXM1107898 → MNXM1105858 | cytosol_11 | - | HRD57_00805 or HRD57_00810 | -
MNXR145972_c11_r | MNXM1107898 → MNXM1105855 | cytosol_11 | - | - | -
MNXR146501_c11_r | MNXM1107898 + MNXM258 → MNXM739945 + MNXM733314 | cytosol_11 | - | HRD57_02925 | -
MNXR104868_c11_r | MNXM739945 + MNXM733314 → MNXM1104056 + MNXM186 | cytosol_11 | - | - | -
MNXR189820_c11_r | MNXM1104056 → MNXM1103205 | cytosol_11 | - | HRD57_09050 | -
MNXR146555_c11 | MNXM258 + MNXM186 → MNXM1107898 + MNXM739945 | cytosol_11 | - | HRD57_03765 or HRD57_07735 | -
MNXR146555_c11_r | MNXM1107898 + MNXM739945 → MNXM258 + MNXM186 | cytosol_11 | - | - | -
MNXR103434_c11_r | MNXM186 → MNXM901 | cytosol_11 | - | HRD57_08210 | -
MNXR104083_c11_r | MNXM186 → MNXM145 | cytosol_11 | - | HRD57_00500 | -
MNXR189850_c11_r | MNXM145 → MNXM1104056 | cytosol_11 | - | HRD57_06450 or HRD57_10450 | -
MNXR146784_c11_r | MNXM77 + MNXM258 → MNXM507505 | cytosol_11 | - | HRD57_03140 | -
MNXR146784_c11 | MNXM507505 → MNXM77 + MNXM258 | cytosol_11 | - | HRD57_09960 | -
MNXR191073_c11_r | MNXM77 + MNXM435 → MNXM1104787 | cytosol_11 | - | HRD57_09340 | -
MNXR150328_c11 | H2O + MNXM1104787 → MNXM9 + MNXM1105810 | cytosol_11 | - | HRD57_04210 and HRD57_04215 | -
MNXR103332_c11_r | MNXM9 + MNXM142 → H2O + MNXM1492 | cytosol_11 | - | - | -
MNXR103332_c11 | H2O + MNXM1492 → MNXM9 + MNXM142 | cytosol_11 | - | HRD57_04815 | -
MNXR101251_c11 | MNXM142 + MNXM3 → MNXM1 + MNXM40333 + MNXM1492 | cytosol_11 | - | - | -
MNXR190163_c11_r | MNXM40333 + MNXM1104559 → MNXM728294 + MNXM1103428 | cytosol_11 | - | HRD57_02725 | -
MNXR189682_c11 | MNXM1103428 + MNXM1104207 → MNXM1 + MNXM1104559 + MNXM1103302 | cytosol_11 | - | HRD57_00460 | -
MNXR189906_c11 | MNXM1103428 + MNXM1103104 → MNXM1 + MNXM1104559 + MNXM1104823 | cytosol_11 | - | HRD57_01020 and HRD57_01025 and HRD57_01015 | -
MNXR189751_c11_r | MNXM40333 + MNXM1103428 → MNXM3 + MNXM1104559 | cytosol_11 | - | HRD57_00500 | -
MNXR190109_c11 | MNXM3 + MNXM1105935 → MNXM1 + MNXM40333 + MNXM1105999 | cytosol_11 | - | HRD57_06885 | -
MNXR190617_c11 | H2O + MNXM1105999 → MNXM26 + MNXM1104065 | cytosol_11 | - | HRD57_08005 | -
MNXR188639_c11_r | MNXM1104065 → MNXM1104944 | cytosol_11 | - | HRD57_00805 or HRD57_00810 | -
MNXR188639_c11 | MNXM1104944 → MNXM1104065 | cytosol_11 | - | - | -
MNXR95804_c11_r | MNXM1105999 → MNXM1105998 | cytosol_11 | - | - | -
MNXR95804_c11 | MNXM1105998 → MNXM1105999 | cytosol_11 | - | - | -
MNXR96085_c11_r | MNXM40333 + MNXM1177 → MNXM1108206 + MNXM3 | cytosol_11 | - | HRD57_00980 | -
MNXR153021_c11 | H2O + MNXM1108206 + MNXM3 + MNXM37 → MNXM1 + MNXM741173 + MNXM11 + MNXM728294 + MNXM1107821 | cytosol_11 | - | HRD57_01020 and HRD57_01025 and HRD57_01205 and HRD57_01015 | -
MNXR192440_c11 | H2O + MNXM1107821 → MNXM729302 + MNXM1108206 | cytosol_11 | - | - | -
MNXR96085_c11 | MNXM1108206 + MNXM3 → MNXM40333 + MNXM1177 | cytosol_11 | - | HRD57_01550 | -
MNXR190870_c11_r | MNXM40333 + MNXM1102191 → MNXM3 + MNXM1103302 | cytosol_11 | - | HRD57_05020 | -
MNXR95433_c11 | MNXM3 + MNXM704 → MNXM1 + MNXM40333 + MNXM266 | cytosol_11 | - | HRD57_10600 | -
MNXR97053_c11 | MNXM3 + MNXM266 → MNXM40333 + MNXM411 | cytosol_11 | - | HRD57_10715 | -
MNXR97053_c11_r | MNXM40333 + MNXM411 → MNXM3 + MNXM266 | cytosol_11 | - | HRD57_02205 | -
MNXR95444_c11 | MNXM3 → MNXM11 + MNXM243 | cytosol_11 | - | - | -
MNXR95886_c11 | H2O + MNXM243 → MNXM1 + MNXM728294 | cytosol_11 | - | HRD57_07820 | -
MNXR95647_c11 | MNXM3 + MNXM147036 → 3 MNXM1 + MNXM40333 + MNXM1105983 | cytosol_11 | - | HRD57_10610 | -
MNXR96117_c11_r | MNXM40333 + MNXM735047 → MNXM3 + MNXM432 | cytosol_11 | - | - | -
MNXR190176_c11 | MNXM3 + MNXM1105881 → MNXM1 + MNXM40333 + MNXM1105998 | cytosol_11 | - | HRD57_10595 or HRD57_13005 | -
MNXR153326_c11_r | MNXM40333 + MNXM436 → MNXM3 + MNXM736654 | cytosol_11 | - | HRD57_03145 | -
MNXR152984_c11 | H2O + MNXM3 + MNXM90585 → MNXM1 + MNXM40333 + MNXM729216 | cytosol_11 | - | HRD57_02170 or HRD57_05735 | -
MNXR190718_c11_r | MNXM1103553 + MNXM40333 → MNXM3 + MNXM1103285 | cytosol_11 | - | HRD57_01555 | -
MNXR103357_c11 | MNXM3 + MNXM548 → MNXM1 + MNXM40333 + MNXM366 | cytosol_11 | - | HRD57_12145 | -
MNXR100763_c11 | H2O + MNXM366 → MNXM9 + MNXM548 | cytosol_11 | - | HRD57_09110 or (HRD57_08265 and HRD57_09110) | -
MNXR188732_c11_r | MNXM9 + MNXM1104207 → MNXM761 + MNXM1103205 | cytosol_11 | - | HRD57_02925 or HRD57_00500 | -
MNXR188878_c11_r | MNXM9 + MNXM40333 + MNXM1104774 → MNXM25 + MNXM3 + MNXM727276 | cytosol_11 | - | HRD57_02925 | -
MNXR96243_c11 | H2O + MNXM3 + MNXM726888 → MNXM1 + MNXM40333 + MNXM1105858 + MNXM1137670 | cytosol_11 | - | HRD57_01225 or (HRD57_01920 and HRD57_01915) or (HRD57_11410 and HRD57_11425 and HRD57_11420) or (HRD57_11410 and HRD57_11415 and HRD57_11425 and HRD57_11420) | -
MNXR188501_c11_r | MNXM40333 + MNXM1101474 → MNXM3 + MNXM1102128 | cytosol_11 | - | HRD57_03145 or HRD57_09860 | -
MNXR188974_c11_r | MNXM40333 + MNXM1102128 → MNXM3 + MNXM1104823 | cytosol_11 | - | - | -
MNXR96485_c11 | H2O + 2 MNXM3 + MNXM60 + MNXM37 → 2 MNXM1 + MNXM9 + MNXM741173 + 2 MNXM40333 + MNXM138 | cytosol_11 | - | - | -
MNXR188503_c11_r | MNXM40333 + MNXM1103718 → MNXM3 + MNXM1102191 | cytosol_11 | - | HRD57_03145 | -
MNXR146326_c11 | MNXM741334 + MNXM1102191 → H2O + MNXM729076 + MNXM411 | cytosol_11 | - | HRD57_01985 | -
MNXR101939_c11 | MNXM3 + MNXM411 → MNXM40333 + MNXM360 | cytosol_11 | - | HRD57_10510 or HRD57_02975 or (HRD57_02975 and HRD57_02990) | -
MNXR101886_c11 | MNXM8 + MNXM360 → MNXM1 + MNXM5 + MNXM411 | cytosol_11 | - | HRD57_12180 | -
MNXR97203_c11 | H2O + MNXM360 → MNXM1 + MNXM11 + MNXM266 | cytosol_11 | - | HRD57_11430 | -
MNXR101939_c11_r | MNXM40333 + MNXM360 → MNXM3 + MNXM411 | cytosol_11 | - | HRD57_12160 or HRD57_00175 | -
MNXR96117_c11 | MNXM3 + MNXM432 → MNXM40333 + MNXM735047 | cytosol_11 | - | - | -
MNXR101937_c11_r | MNXM40333 + MNXM394 → MNXM3 + MNXM152 | cytosol_11 | - | HRD57_07820 | -
MNXR155567_c11 | MNXM3 + MNXM1092762 → MNXM1 + MNXM40333 + MNXM1094071 | cytosol_11 | - | HRD57_05800 | -
MNXR160224_c11 | H2O + MNXM1094071 → MNXM9 + MNXM1092762 | cytosol_11 | - | HRD57_03215 | -
MNXR96118_c11_r | MNXM40333 + MNXM344 → MNXM3 + MNXM436 | cytosol_11 | - | HRD57_02475 or HRD57_06020 or HRD57_00825 | -
MNXR97091_c11 | MNXM3 + MNXM4939 → MNXM1 + MNXM40333 + MNXM90509 | cytosol_11 | - | HRD57_02975 and HRD57_02990 | -
MNXR101938_c11_r | MNXM40333 + MNXM452 → MNXM3 + MNXM572 | cytosol_11 | - | HRD57_05365 or HRD57_00175 | -
MNXR97092_c11 | MNXM3 + MNXM2902 → MNXM1 + MNXM40333 + MNXM737414 | cytosol_11 | - | - | -
MNXR101940_c11_r | MNXM40333 + MNXM286 → MNXM3 + MNXM735047 | cytosol_11 | - | - | -
MNXR97093_c11 | MNXM3 + MNXM4940 → MNXM1 + MNXM40333 + MNXM90512 | cytosol_11 | - | - | -
MNXR191159_c11_r | MNXM40333 + MNXM1108073 → MNXM3 + MNXM727604 | cytosol_11 | - | HRD57_00770 | -
MNXR97094_c11 | MNXM3 + MNXM3132 → MNXM1 + MNXM40333 + MNXM731668 | cytosol_11 | - | HRD57_10675 | -
MNXR105160_c11_r | MNXM40333 + MNXM572 → MNXM3 + MNXM234 | cytosol_11 | - | - | -
MNXR188916_c11 | MNXM1102150 + MNXM234 → MNXM281 + MNXM257 | cytosol_11 | - | HRD57_00405 or HRD57_06025 | -
MNXR105160_c11 | MNXM3 + MNXM234 → MNXM40333 + MNXM572 | cytosol_11 | - | HRD57_02925 | -
MNXR97097_c11 | MNXM3 + MNXM3774 → MNXM1 + MNXM40333 + MNXM90510 | cytosol_11 | - | - | -
MNXR97098_c11 | MNXM3 + MNXM4217 → MNXM1 + MNXM40333 + MNXM737489 | cytosol_11 | - | HRD57_08310 or HRD57_01895 | -
MNXR97100_c11 | MNXM3 + MNXM3775 → MNXM1 + MNXM40333 + MNXM90511 | cytosol_11 | - | HRD57_09240 | -
MNXR97213_c11 | MNXM3 + MNXM1627 → MNXM1 + MNXM40333 + MNXM90136 | cytosol_11 | - | - | -
MNXR153326_c11 | MNXM3 + MNXM736654 → MNXM40333 + MNXM436 | cytosol_11 | - | HRD57_01900 | -
MNXR97361_c11 | MNXM3 + MNXM460 → MNXM1 + MNXM77 + MNXM40333 | cytosol_11 | - | HRD57_01900 | -
MNXR153527_c11_r | MNXM77 + MNXM732880 → MNXM731750 | cytosol_11 | - | HRD57_05435 | -
MNXR153527_c11 | MNXM731750 → MNXM77 + MNXM732880 | cytosol_11 | - | HRD57_11705 | -
MNXR146531_c11_r | MNXM77 + MNXM739945 → MNXM1103932 | cytosol_11 | - | HRD57_02925 | -
MNXR153392_c11 | MNXM3 + MNXM733934 → MNXM13 + MNXM9 + MNXM40333 + MNXM83 | cytosol_11 | - | - | -
MNXR151238_c11 | MNXM3 + MNXM731178 → MNXM1 + MNXM40333 + MNXM732594 | cytosol_11 | - | - | -
MNXR146101_c11_r | MNXM732594 → MNXM1108138 | cytosol_11 | - | HRD57_09050 | -
MNXR147510_c11 | MNXM3 + MNXM1104787 → MNXM1 + MNXM40333 + MNXM1106095 | cytosol_11 | - | HRD57_08500 | -
MNXR157512_c11 | MNXM3 + MNXM1092490 → MNXM1 + MNXM40333 + MNXM1106067 | cytosol_11 | - | HRD57_01675 | -
MNXR192436_c11 | MNXM3 + MNXM1108175 → MNXM1 + MNXM40333 + MNXM1106067 | cytosol_11 | - | - | -
MNXR100348_c11 | MNXM3 + MNXM89612 → MNXM1 + MNXM40333 + MNXM66 | cytosol_11 | - | HRD57_03195 | -